A KEGG organism pathway
Organism: Acinetobacter baumannii AB031 (Prokaryotes > Bacteria > other Gammaproteobacteria > Acinetobacter)
Derived from the reference map by orthology, which does not show that the pathway is active here.

Reaction sequence 1:
1) Catechol => cis,cis-Muconate. Catechol + Oxygen <=> cis,cis-Muconate (R00817, EC 1.13.11.1). Catalysed by catechol 1,2-dioxygenase: IX88_11410.
2) cis,cis-Muconate <=> (S)-5-Oxo-2,5-dihydrofuran-2-acetate (R06989, EC 5.5.1.1). Catalysed by muconate cycloisomerase: IX88_11400.
3) (S)-5-Oxo-2,5-dihydrofuran-2-acetate <=> 2-Oxo-2,3-dihydrofuran-5-acetate (R06990, EC 5.3.3.4). Catalysed by muconolactone D-isomerase: IX88_11405.
4) 2-Oxo-2,3-dihydrofuran-5-acetate => 3-Oxoadipate. 2-Oxo-2,3-dihydrofuran-5-acetate + H2O <=> 3-Oxoadipate (R02991, EC 3.1.1.24). Catalysed by 3-oxoadipate enol-lactonase: IX88_11430, IX88_11615.

Further reactions:
Cyclohexane-1-carboxylate => trans-4-Hydroxycyclohexanecarboxylate. Cyclohexane-1-carboxylate + 2 Reduced ferredoxin + Oxygen + 2 H+ <=> trans-4-Hydroxycyclohexanecarboxylate + 2 Oxidized ferredoxin + H2O (R13327, EC 1.14.15.40). Catalysed by 3-phenylpropionate/trans-cinnamate dioxygenase ferredoxin reductase component: IX88_06760; ferredoxin, 2Fe-2S: IX88_10050.
3-Oxoadipate => 3-Oxoadipyl-CoA. Succinyl-CoA + 3-Oxoadipate <=> Succinate + 3-Oxoadipyl-CoA (R02990, EC 2.8.3.6). Catalysed by 3-oxoadipate CoA-transferase, alpha subunit: IX88_08750, IX88_11415, IX88_11635; 3-oxoadipate CoA-transferase, beta subunit: IX88_08755, IX88_11420, IX88_11630.
3-Oxoadipyl-CoA => Succinyl-CoA + Acetyl-CoA. Succinyl-CoA + Acetyl-CoA <=> CoA + 3-Oxoadipyl-CoA (R00829, EC 2.3.1.16, 2.3.1.174). Catalysed by acetyl-CoA acyltransferase: fadA (IX88_03825); 3-oxoadipyl-CoA thiolase: IX88_11425, IX88_11625.
3,4-Dihydroxybenzoate => 3-Carboxy-cis,cis-muconate. 3,4-Dihydroxybenzoate + Oxygen <=> 3-Carboxy-cis,cis-muconate (R01631, EC 1.13.11.3). Catalysed by protocatechuate 3,4-dioxygenase, alpha subunit: IX88_11595; protocatechuate 3,4-dioxygenase, beta subunit: IX88_11600.
3-Carboxy-cis,cis-muconate => 2-Carboxy-2,5-dihydro-5-oxofuran-2-acetate. 2-Carboxy-2,5-dihydro-5-oxofuran-2-acetate <=> 3-Carboxy-cis,cis-muconate (R03307, EC 5.5.1.2). Catalysed by 3-carboxy-cis,cis-muconate cycloisomerase: IX88_11620.
2-Carboxy-2,5-dihydro-5-oxofuran-2-acetate <=> 2-Oxo-2,3-dihydrofuran-5-acetate. 2-Carboxy-2,5-dihydro-5-oxofuran-2-acetate <=> 2-Oxo-2,3-dihydrofuran-5-acetate + CO2 (R03470, EC 4.1.1.44). Catalysed by 4-carboxymuconolactone decarboxylase: IX88_11125, IX88_11605, IX88_14655.
4-Hydroxybenzoate <=> 3,4-Dihydroxybenzoate. 4-Hydroxybenzoate + Oxygen + NADPH + H+ <=> 3,4-Dihydroxybenzoate + NADP+ + H2O (R01298, EC 1.14.13.2). Catalysed by p-hydroxybenzoate 3-monooxygenase: IX88_08640.
3-Hydroxypimeloyl-CoA => 3-Oxopimeloyl-CoA. 3-Hydroxypimeloyl-CoA + NAD+ <=> 3-Oxopimeloyl-CoA + NADH + H+ (R05305, EC 1.1.1.35). Catalysed by 3-hydroxyacyl-CoA dehydrogenase / enoyl-CoA hydratase / 3-hydroxybutyryl-CoA epimerase: IX88_17450; 3-hydroxyacyl-CoA dehydrogenase / enoyl-CoA hydratase / 3-hydroxybutyryl-CoA epimerase / enoyl-CoA isomerase: fadB (IX88_03830).
3-Oxopimeloyl-CoA => Glutaryl-CoA. 3-Oxopimeloyl-CoA + CoA <=> Glutaryl-CoA + Acetyl-CoA (R05586, EC 2.3.1.16). Catalysed by acetyl-CoA acyltransferase: fadA.
Glutaryl-CoA => Crotonoyl-CoA. Glutaryl-CoA + Electron-transferring flavoprotein <=> Crotonoyl-CoA + Reduced electron-transferring flavoprotein + CO2 (R02488, EC 1.3.8.6). Catalysed by glutaryl-CoA dehydrogenase: IX88_05565.
Crotonoyl-CoA => (S)-3-Hydroxybutanoyl-CoA. (S)-3-Hydroxybutanoyl-CoA <=> Crotonoyl-CoA + H2O (R03026, EC 4.2.1.17). Catalysed by enoyl-CoA hydratase: IX88_02835, IX88_08735; 3-hydroxyacyl-CoA dehydrogenase / enoyl-CoA hydratase / 3-hydroxybutyryl-CoA epimerase: IX88_17450; 3-hydroxyacyl-CoA dehydrogenase / enoyl-CoA hydratase / 3-hydroxybutyryl-CoA epimerase / enoyl-CoA isomerase: fadB.
(S)-3-Hydroxybutanoyl-CoA => Acetoacetyl-CoA. (S)-3-Hydroxybutanoyl-CoA + NADP+ <=> Acetoacetyl-CoA + NADPH + H+ (R01976, EC 1.1.1.157). Catalysed by 3-hydroxybutyryl-CoA dehydrogenase: IX88_08725.
Acetoacetyl-CoA => Acetyl-CoA. 2 Acetyl-CoA <=> CoA + Acetoacetyl-CoA (R00238, EC 2.3.1.16, 2.3.1.9). Catalysed by acetyl-CoA C-acetyltransferase: IX88_10600, IX88_12810, IX88_17400, IX88_17445; acetyl-CoA acyltransferase: fadA.
Benzoate => (1R,6S)-1,6-Dihydroxycyclohexa-2,4-diene-1-carboxylate. Benzoate + NADH + H+ + Oxygen <=> (1R,6S)-1,6-Dihydroxycyclohexa-2,4-diene-1-carboxylate + NAD+ (R05621, EC 1.14.12.10). Catalysed by benzoate/toluate 1,2-dioxygenase subunit alpha: IX88_08145; benzoate/toluate 1,2-dioxygenase subunit beta: IX88_08140; benzoate/toluate 1,2-dioxygenase reductase component: IX88_08135.
(1R,6S)-1,6-Dihydroxycyclohexa-2,4-diene-1-carboxylate => Catechol. (1R,6S)-1,6-Dihydroxycyclohexa-2,4-diene-1-carboxylate + NAD+ <=> Catechol + NADH + CO2 + H+ (R00813, EC 1.3.1.25). Catalysed by dihydroxycyclohexadiene carboxylate dehydrogenase: IX88_08130.
Benzoate => (1R,6S)-1,6-Dihydroxycyclohexa-2,4-diene-1-carboxylate. Benzoate + NADPH + H+ + Oxygen <=> (1R,6S)-1,6-Dihydroxycyclohexa-2,4-diene-1-carboxylate + NADP+ (R05622, EC 1.14.12.10). Catalysed by benzoate/toluate 1,2-dioxygenase subunit alpha: IX88_08145; benzoate/toluate 1,2-dioxygenase subunit beta: IX88_08140; benzoate/toluate 1,2-dioxygenase reductase component: IX88_08135.

Name of this pathway: Benzoate degradation - Acinetobacter baumannii AB031
KEGG pathway abaa00362
Class: Metabolism > Xenobiotics biodegradation and metabolism

Modules complete in this genome:
Benzoate degradation, benzoate => catechol / methylbenzoate => methylcatechol (M00551)
Catechol ortho-cleavage, catechol => 3-oxoadipate (M00568)
